output_orthofinder_from_LF82 (PaulineGHG/aucomana): L-leucine biosynthesis
Organism: an organism or community that the file does not name
5 reactions and 5 genes.

reaction | equation | compartment | EC | gene rule | PMID
2-ISOPROPYLMALATESYN-RXN: 2-isopropylmalate synthase | 3-methyl-2-oxobutanoate + H2O + acetyl-CoA -> H+ + (2S)-2-isopropylmalate + CoA | cytosol | - | SF0069 | -
3-ISOPROPYLMALISOM-RXN: 3-isopropylmalate dehydratase | 2-isopropylmaleate + H2O <-> (2S)-2-isopropylmalate | cytosol | - | (SF0066) or (SF0067) | -
3-ISOPROPYLMALDEHYDROG-RXN: 3-isopropylmalate dehydrogenase | (2R,3S)-3-isopropylmalate + NAD+ -> (2S)-2-isopropyl-3-oxosuccinate + NADH + H+ | cytosol | - | SF0068 | -
BRANCHED-CHAINAMINOTRANSFERLEU-RXN: Branched-chain-amino-acid aminotransferase | L-leucine + 2-oxoglutarate <-> L-glutamate + 4-methyl-2-oxopentanoate | cytosol | - | SF3845 | -
RXN-8991: 3-isopropylmalate dehydratase | (2R,3S)-3-isopropylmalate <-> 2-isopropylmaleate + H2O | cytosol | - | (SF0066) or (SF0067) | -

Genes: SF0069, SF0068, SF0066, SF0067, SF3845